Pathway: Glyoxylate and dicarboxylate metabolism - Clostridioides difficile CD196
KEGG pathway cdc00630
Organism: Clostridioides difficile CD196 (Prokaryotes > Bacteria > Clostridia > Clostridioides)
Genes are placed on KEGG's reference pathway by orthology. The organism may not use every step.
Class: Metabolism > Carbohydrate metabolism

Reactions
- Acetyl-CoA => Acetoacetyl-CoA. 2 Acetyl-CoA <=> CoA + Acetoacetyl-CoA (R00238, EC 2.3.1.9). Catalysed by acetyl-CoA C-acetyltransferase: thlA1 (CD196_0936), thlA2 (CD196_2517), CD196_2758.
- 2-Phosphoglycolate => Glycolate. 2-Phosphoglycolate + H2O <=> Glycolate + Orthophosphate (R01334, EC 3.1.3.18). Catalysed by phosphoglycolate phosphatase: CD196_2412, CD196_3397.
- Glyoxylate + L-Glutamate => 2-Oxoglutarate + Glycine. Glycine + 2-Oxoglutarate <=> Glyoxylate + L-Glutamate (R00372, EC 2.6.1.-). Catalysed by 2-aminoadipate transaminase: CD196_2268, CD196_3478.
- Glyoxylate => Glycine. L-Alanine + Glyoxylate <=> Pyruvate + Glycine (R00369, EC 2.6.1.-). Catalysed by 2-aminoadipate transaminase: CD196_2268, CD196_3478.
- Glycine => L-Serine. 5,10-Methylenetetrahydrofolate + Glycine + H2O <=> Tetrahydrofolate + L-Serine (R00945, EC 2.1.2.1). Catalysed by glycine hydroxymethyltransferase: glyA (CD196_2568), glyA (CD196_2678).
- Glycine => Ammonia. Glycine + Tetrahydrofolate + NAD+ <=> 5,10-Methylenetetrahydrofolate + Ammonia + CO2 + NADH + H+ (R01221, EC 1.4.1.27). Catalysed by glycine cleavage system P protein (glycine dehydrogenase) subunit 1: CD196_1580; glycine cleavage system P protein (glycine dehydrogenase) subunit 2: gcvPB (CD196_1581); dihydrolipoyl dehydrogenase: acoL (CD196_0040), CD196_0669; glycine cleavage system H protein: gcvH (CD196_0675).
- L-Glutamate => L-Glutamine. ATP + L-Glutamate + Ammonia <=> ADP + Orthophosphate + L-Glutamine (R00253, EC 6.3.1.2). Catalysed by glutamine synthetase: glnA (CD196_1207).
- D-Glycerate <=> 2-Hydroxy-3-oxopropanoate. D-Glycerate + NAD+ <=> 2-Hydroxy-3-oxopropanoate + NADH + H+ (R01745, EC 1.1.1.60). Catalysed by 2-hydroxy-3-oxopropionate reductase: garR (CD196_2655).
- D-Glycerate <=> 2-Hydroxy-3-oxopropanoate. D-Glycerate + NADP+ <=> 2-Hydroxy-3-oxopropanoate + NADPH + H+ (R01747, EC 1.1.1.60). Catalysed by 2-hydroxy-3-oxopropionate reductase: garR.
- D-Glycerate => 2-Phospho-D-glycerate. D-Glycerate + ATP <=> 2-Phospho-D-glycerate + ADP (R08572, EC 2.7.1.165). Catalysed by glycerate 2-kinase: garK (CD196_2876).
- 4-Hydroxy-2-oxoglutarate <=> Pyruvate + Glyoxylate (R00470, EC 4.1.3.42). Catalysed by 2-dehydro-3-deoxyphosphogluconate aldolase / (4S)-4-hydroxy-2-oxoglutarate aldolase: kdgA (CD196_3441).

Compounds on the reference map, across all species
Oxygen; CO2; Ammonia; Pyruvate; Acetyl-CoA; L-Glutamate; 2-Oxoglutarate; Hydrogen peroxide; Acetate; Oxaloacetate; Glycine; Succinate; Glyoxylate; L-Aspartate; Formate; L-Glutamine; L-Serine; Succinyl-CoA; Propanoyl-CoA; Glycerone phosphate; Butanoyl-CoA; (S)-Malate; Citrate; Glycolate; Hydroxypyruvate; 3-Phospho-D-glycerate; Oxalate; D-Glycerate; Glycolaldehyde; Isocitrate; Oxalyl-CoA; Acetoacetyl-CoA; cis-Aconitate; meso-Tartaric acid; 2-Phospho-D-glycerate; (S)-Methylmalonyl-CoA; Formyl-CoA; Crotonoyl-CoA; Pentanoyl-CoA; (R,R)-Tartaric acid; Dihydroxyfumarate; 2-Phosphoglycolate; 4-Hydroxy-2-oxoglutarate; 2-Hydroxy-3-oxopropanoate; D-Ribulose 1,5-bisphosphate; (R)-Methylmalonyl-CoA; Ethylene glycol; Mesaconate; 3-Ethylmalate; 3-Oxalomalate; 3-Propylmalate; Formyl phosphate; 2-Hydroxy-3-oxoadipate; 2-Hydroxy-3-oxosuccinate; trans-2,3-Epoxysuccinate; (R)-3-Hydroxybutanoyl-CoA; L-threo-3-Methylaspartate; L-Malyl-CoA; Iminoaspartate; L-erythro-3-Methylmalyl-CoA; 2-Methylfumaryl-CoA; N-Formylderivatives; (2S)-Ethylmalonyl-CoA; (2S)-Methylsuccinyl-CoA; D-erythro-3-Hydroxyaspartate; (2R)-Ethylmalonyl-CoA; D-Ribulose 1-phosphate

Related pathways
- Glycolysis / Gluconeogenesis; Citrate cycle (TCA cycle); Pentose phosphate pathway; Ascorbate and aldarate metabolism; Fatty acid degradation; Purine metabolism; Alanine, aspartate and glutamate metabolism; Glycine, serine and threonine metabolism; Cysteine and methionine metabolism; Pyruvate metabolism; Carbon fixation by Calvin cycle; Vitamin B6 metabolism; Nitrogen metabolism
